Organism: Homo sapiens

Pathways:
Cardiolipin Biosynthesis CL(i-13:0/i-19:0/a-13:0/i-22:0) (SMP59213); Cardiolipin Biosynthesis CL(i-13:0/i-19:0/a-13:0/i-24:0) (SMP59214); Cardiolipin Biosynthesis CL(i-13:0/i-19:0/a-15:0/18:2(9Z,11Z)) (SMP59215); Cardiolipin Biosynthesis CL(i-13:0/i-19:0/a-15:0/a-13:0) (SMP59216); Cardiolipin Biosynthesis CL(i-13:0/i-19:0/a-15:0/a-15:0) (SMP59217); Cardiolipin Biosynthesis CL(i-13:0/i-19:0/a-15:0/a-17:0) (SMP59218); Cardiolipin Biosynthesis CL(i-13:0/i-19:0/a-15:0/a-21:0) (SMP59219); Cardiolipin Biosynthesis CL(i-13:0/i-19:0/a-15:0/a-25:0) (SMP59220); Cardiolipin Biosynthesis CL(i-13:0/i-19:0/a-15:0/i-12:0) (SMP59221); Cardiolipin Biosynthesis CL(i-13:0/i-19:0/a-15:0/i-13:0) (SMP59222); Cardiolipin Biosynthesis CL(i-13:0/i-19:0/a-15:0/i-14:0) (SMP59223); Cardiolipin Biosynthesis CL(i-13:0/i-19:0/a-15:0/i-15:0) (SMP59224); Cardiolipin Biosynthesis CL(i-13:0/i-19:0/a-15:0/i-16:0) (SMP59225); Cardiolipin Biosynthesis CL(i-13:0/i-19:0/a-15:0/i-17:0) (SMP59226); Cardiolipin Biosynthesis CL(i-13:0/i-19:0/a-15:0/i-18:0) (SMP59227); Cardiolipin Biosynthesis CL(i-13:0/i-19:0/a-15:0/i-19:0) (SMP59228); Cardiolipin Biosynthesis CL(i-13:0/i-19:0/a-15:0/i-20:0) (SMP59229); Cardiolipin Biosynthesis CL(i-13:0/i-19:0/a-15:0/i-21:0) (SMP59230); Cardiolipin Biosynthesis CL(i-13:0/i-19:0/a-15:0/i-22:0) (SMP59231); Cardiolipin Biosynthesis CL(i-13:0/i-19:0/a-15:0/i-24:0) (SMP59232); Cardiolipin Biosynthesis CL(i-13:0/i-19:0/a-17:0/18:2(9Z,11Z)) (SMP59233); Cardiolipin Biosynthesis CL(i-13:0/i-19:0/a-17:0/a-13:0) (SMP59234); Cardiolipin Biosynthesis CL(i-13:0/i-19:0/a-17:0/a-15:0) (SMP59235); Cardiolipin Biosynthesis CL(i-13:0/i-19:0/a-17:0/a-17:0) (SMP59236); Cardiolipin Biosynthesis CL(i-13:0/i-19:0/a-17:0/a-21:0) (SMP59237); Cardiolipin Biosynthesis CL(i-13:0/i-19:0/a-17:0/a-25:0) (SMP59238); Cardiolipin Biosynthesis CL(i-13:0/i-19:0/a-17:0/i-12:0) (SMP59239); Cardiolipin Biosynthesis CL(i-13:0/i-19:0/a-17:0/i-13:0) (SMP59240); Cardiolipin Biosynthesis CL(i-13:0/i-19:0/a-17:0/i-14:0) (SMP59241); Cardiolipin Biosynthesis CL(i-13:0/i-19:0/a-17:0/i-15:0) (SMP59242); Cardiolipin Biosynthesis CL(i-13:0/i-19:0/a-17:0/i-16:0) (SMP59243); Cardiolipin Biosynthesis CL(i-13:0/i-19:0/a-17:0/i-17:0) (SMP59244); Cardiolipin Biosynthesis CL(i-13:0/i-19:0/a-17:0/i-18:0) (SMP59245); Cardiolipin Biosynthesis CL(i-13:0/i-19:0/a-17:0/i-19:0) (SMP59246); Cardiolipin Biosynthesis CL(i-13:0/i-19:0/a-17:0/i-20:0) (SMP59247); Cardiolipin Biosynthesis CL(i-13:0/i-19:0/a-17:0/i-21:0) (SMP59248); Cardiolipin Biosynthesis CL(i-13:0/i-19:0/a-17:0/i-22:0) (SMP59249); Cardiolipin Biosynthesis CL(i-13:0/i-19:0/a-17:0/i-24:0) (SMP59250); Cardiolipin Biosynthesis CL(i-13:0/i-19:0/a-21:0/18:2(9Z,11Z)) (SMP59251); Cardiolipin Biosynthesis CL(i-13:0/i-19:0/a-21:0/a-13:0) (SMP59252); Cardiolipin Biosynthesis CL(i-13:0/i-19:0/a-21:0/a-15:0) (SMP59253); Cardiolipin Biosynthesis CL(i-13:0/i-19:0/a-21:0/a-17:0) (SMP59254); Cardiolipin Biosynthesis CL(i-13:0/i-19:0/a-21:0/a-21:0) (SMP59255); Cardiolipin Biosynthesis CL(i-13:0/i-19:0/a-21:0/a-25:0) (SMP59256); Cardiolipin Biosynthesis CL(i-13:0/i-19:0/a-21:0/i-12:0) (SMP59257); Cardiolipin Biosynthesis CL(i-13:0/i-19:0/a-21:0/i-13:0) (SMP59258); Cardiolipin Biosynthesis CL(i-13:0/i-19:0/a-21:0/i-14:0) (SMP59259); Cardiolipin Biosynthesis CL(i-13:0/i-19:0/a-21:0/i-15:0) (SMP59260); Cardiolipin Biosynthesis CL(i-13:0/i-19:0/a-21:0/i-16:0) (SMP59261); Cardiolipin Biosynthesis CL(i-13:0/i-19:0/a-21:0/i-17:0) (SMP59262); Cardiolipin Biosynthesis CL(i-13:0/i-19:0/a-21:0/i-18:0) (SMP59263); Cardiolipin Biosynthesis CL(i-13:0/i-19:0/a-21:0/i-19:0) (SMP59264); Cardiolipin Biosynthesis CL(i-13:0/i-19:0/a-21:0/i-20:0) (SMP59265); Cardiolipin Biosynthesis CL(i-13:0/i-19:0/a-21:0/i-21:0) (SMP59266); Cardiolipin Biosynthesis CL(i-13:0/i-19:0/a-21:0/i-22:0) (SMP59267); Cardiolipin Biosynthesis CL(i-13:0/i-19:0/a-21:0/i-24:0) (SMP59268); Cardiolipin Biosynthesis CL(i-13:0/i-19:0/a-25:0/18:2(9Z,11Z)) (SMP59269); Cardiolipin Biosynthesis CL(i-13:0/i-19:0/a-25:0/a-13:0) (SMP59270); Cardiolipin Biosynthesis CL(i-13:0/i-19:0/a-25:0/a-15:0) (SMP59271); Cardiolipin Biosynthesis CL(i-13:0/i-19:0/a-25:0/a-17:0) (SMP59272); Cardiolipin Biosynthesis CL(i-13:0/i-19:0/a-25:0/a-21:0) (SMP59273); Cardiolipin Biosynthesis CL(i-13:0/i-19:0/a-25:0/a-25:0) (SMP59274); Cardiolipin Biosynthesis CL(i-13:0/i-19:0/a-25:0/i-12:0) (SMP59275); Cardiolipin Biosynthesis CL(i-13:0/i-19:0/a-25:0/i-13:0) (SMP59276); Cardiolipin Biosynthesis CL(i-13:0/i-19:0/a-25:0/i-14:0) (SMP59277); Cardiolipin Biosynthesis CL(i-13:0/i-19:0/a-25:0/i-15:0) (SMP59278); Cardiolipin Biosynthesis CL(i-13:0/i-19:0/a-25:0/i-16:0) (SMP59279); Cardiolipin Biosynthesis CL(i-13:0/i-19:0/a-25:0/i-17:0) (SMP59280); Cardiolipin Biosynthesis CL(i-13:0/i-19:0/a-25:0/i-18:0) (SMP59281); Cardiolipin Biosynthesis CL(i-13:0/i-19:0/a-25:0/i-19:0) (SMP59282); Cardiolipin Biosynthesis CL(i-13:0/i-19:0/a-25:0/i-20:0) (SMP59283); Cardiolipin Biosynthesis CL(i-13:0/i-19:0/a-25:0/i-21:0) (SMP59284); Cardiolipin Biosynthesis CL(i-13:0/i-19:0/a-25:0/i-22:0) (SMP59285); Cardiolipin Biosynthesis CL(i-13:0/i-19:0/a-25:0/i-24:0) (SMP59286); Cardiolipin Biosynthesis CL(i-13:0/i-19:0/i-12:0/18:2(9Z,11Z)) (SMP59287); Cardiolipin Biosynthesis CL(i-13:0/i-19:0/i-12:0/a-13:0) (SMP59288); Cardiolipin Biosynthesis CL(i-13:0/i-19:0/i-12:0/a-15:0) (SMP59289); Cardiolipin Biosynthesis CL(i-13:0/i-19:0/i-12:0/a-17:0) (SMP59290); Cardiolipin Biosynthesis CL(i-13:0/i-19:0/i-12:0/a-21:0) (SMP59291); Cardiolipin Biosynthesis CL(i-13:0/i-19:0/i-12:0/a-25:0) (SMP59292); Cardiolipin Biosynthesis CL(i-13:0/i-19:0/i-12:0/i-12:0) (SMP59293); Cardiolipin Biosynthesis CL(i-13:0/i-19:0/i-12:0/i-13:0) (SMP59294); Cardiolipin Biosynthesis CL(i-13:0/i-19:0/i-12:0/i-14:0) (SMP59295); Cardiolipin Biosynthesis CL(i-13:0/i-19:0/i-12:0/i-15:0) (SMP59296); Cardiolipin Biosynthesis CL(i-13:0/i-19:0/i-12:0/i-16:0) (SMP59297); Cardiolipin Biosynthesis CL(i-13:0/i-19:0/i-12:0/i-17:0) (SMP59298); Cardiolipin Biosynthesis CL(i-13:0/i-19:0/i-12:0/i-18:0) (SMP59299); Cardiolipin Biosynthesis CL(i-13:0/i-19:0/i-12:0/i-19:0) (SMP59300); Cardiolipin Biosynthesis CL(i-13:0/i-19:0/i-12:0/i-20:0) (SMP59301); Cardiolipin Biosynthesis CL(i-13:0/i-19:0/i-12:0/i-21:0) (SMP59302); Cardiolipin Biosynthesis CL(i-13:0/i-19:0/i-12:0/i-22:0) (SMP59303); Cardiolipin Biosynthesis CL(i-13:0/i-19:0/i-12:0/i-24:0) (SMP59304); Cardiolipin Biosynthesis CL(i-13:0/i-19:0/i-13:0/18:2(9Z,11Z)) (SMP59305); Cardiolipin Biosynthesis CL(i-13:0/i-19:0/i-13:0/a-13:0) (SMP59306); Cardiolipin Biosynthesis CL(i-13:0/i-19:0/i-13:0/a-15:0) (SMP59307); Cardiolipin Biosynthesis CL(i-13:0/i-19:0/i-13:0/a-17:0) (SMP59308); Cardiolipin Biosynthesis CL(i-13:0/i-19:0/i-13:0/a-21:0) (SMP59309); Cardiolipin Biosynthesis CL(i-13:0/i-19:0/i-13:0/a-25:0) (SMP59310); Cardiolipin Biosynthesis CL(i-13:0/i-19:0/i-13:0/i-12:0) (SMP59311); Cardiolipin Biosynthesis CL(i-13:0/i-19:0/i-13:0/i-13:0) (SMP59312); Cardiolipin Biosynthesis CL(i-13:0/i-19:0/i-13:0/i-14:0) (SMP59313); Cardiolipin Biosynthesis CL(i-13:0/i-19:0/i-13:0/i-15:0) (SMP59314); Cardiolipin Biosynthesis CL(i-13:0/i-19:0/i-13:0/i-16:0) (SMP59315); Cardiolipin Biosynthesis CL(i-13:0/i-19:0/i-13:0/i-17:0) (SMP59316); Cardiolipin Biosynthesis CL(i-13:0/i-19:0/i-13:0/i-18:0) (SMP59317); Cardiolipin Biosynthesis CL(i-13:0/i-19:0/i-13:0/i-19:0) (SMP59318); Cardiolipin Biosynthesis CL(i-13:0/i-19:0/i-13:0/i-20:0) (SMP59319); Cardiolipin Biosynthesis CL(i-13:0/i-19:0/i-13:0/i-21:0) (SMP59320); Cardiolipin Biosynthesis CL(i-13:0/i-19:0/i-13:0/i-22:0) (SMP59321); Cardiolipin Biosynthesis CL(i-13:0/i-19:0/i-13:0/i-24:0) (SMP59322); Cardiolipin Biosynthesis CL(i-13:0/i-19:0/i-14:0/18:2(9Z,11Z)) (SMP59323); Cardiolipin Biosynthesis CL(i-13:0/i-19:0/i-14:0/a-13:0) (SMP59324); Cardiolipin Biosynthesis CL(i-13:0/i-19:0/i-14:0/a-15:0) (SMP59325); Cardiolipin Biosynthesis CL(i-13:0/i-19:0/i-14:0/a-17:0) (SMP59326); Cardiolipin Biosynthesis CL(i-13:0/i-19:0/i-14:0/a-21:0) (SMP59327); Cardiolipin Biosynthesis CL(i-13:0/i-19:0/i-14:0/a-25:0) (SMP59328); Cardiolipin Biosynthesis CL(i-13:0/i-19:0/i-14:0/i-12:0) (SMP59329); Cardiolipin Biosynthesis CL(i-13:0/i-19:0/i-14:0/i-13:0) (SMP59330); Cardiolipin Biosynthesis CL(i-13:0/i-19:0/i-14:0/i-14:0) (SMP59331); Cardiolipin Biosynthesis CL(i-13:0/i-19:0/i-14:0/i-15:0) (SMP59332); Cardiolipin Biosynthesis CL(i-13:0/i-19:0/i-14:0/i-16:0) (SMP59333); Cardiolipin Biosynthesis CL(i-13:0/i-19:0/i-14:0/i-17:0) (SMP59334); Cardiolipin Biosynthesis CL(i-13:0/i-19:0/i-14:0/i-18:0) (SMP59335); Cardiolipin Biosynthesis CL(i-13:0/i-19:0/i-14:0/i-19:0) (SMP59336); Cardiolipin Biosynthesis CL(i-13:0/i-19:0/i-14:0/i-20:0) (SMP59337); Cardiolipin Biosynthesis CL(i-13:0/i-19:0/i-14:0/i-21:0) (SMP59338); Cardiolipin Biosynthesis CL(i-13:0/i-19:0/i-14:0/i-22:0) (SMP59339); Cardiolipin Biosynthesis CL(i-13:0/i-19:0/i-14:0/i-24:0) (SMP59340); Cardiolipin Biosynthesis CL(i-13:0/i-19:0/i-15:0/18:2(9Z,11Z)) (SMP59341); Cardiolipin Biosynthesis CL(i-13:0/i-19:0/i-15:0/a-13:0) (SMP59342); Cardiolipin Biosynthesis CL(i-13:0/i-19:0/i-15:0/a-15:0) (SMP59343); Cardiolipin Biosynthesis CL(i-13:0/i-19:0/i-15:0/a-17:0) (SMP59344); Cardiolipin Biosynthesis CL(i-13:0/i-19:0/i-15:0/a-21:0) (SMP59345); Cardiolipin Biosynthesis CL(i-13:0/i-19:0/i-15:0/a-25:0) (SMP59346); Cardiolipin Biosynthesis CL(i-13:0/i-19:0/i-15:0/i-12:0) (SMP59347); Cardiolipin Biosynthesis CL(i-13:0/i-19:0/i-15:0/i-13:0) (SMP59348); Cardiolipin Biosynthesis CL(i-13:0/i-19:0/i-15:0/i-14:0) (SMP59349); Cardiolipin Biosynthesis CL(i-13:0/i-19:0/i-15:0/i-15:0) (SMP59350); Cardiolipin Biosynthesis CL(i-13:0/i-19:0/i-15:0/i-16:0) (SMP59351); Cardiolipin Biosynthesis CL(i-13:0/i-19:0/i-15:0/i-17:0) (SMP59352); Cardiolipin Biosynthesis CL(i-13:0/i-19:0/i-15:0/i-18:0) (SMP59353); Cardiolipin Biosynthesis CL(i-13:0/i-19:0/i-15:0/i-19:0) (SMP59354); Cardiolipin Biosynthesis CL(i-13:0/i-19:0/i-15:0/i-20:0) (SMP59355); Cardiolipin Biosynthesis CL(i-13:0/i-19:0/i-15:0/i-21:0) (SMP59356); Cardiolipin Biosynthesis CL(i-13:0/i-19:0/i-15:0/i-22:0) (SMP59357); Cardiolipin Biosynthesis CL(i-13:0/i-19:0/i-15:0/i-24:0) (SMP59358); Cardiolipin Biosynthesis CL(i-13:0/i-19:0/i-16:0/18:2(9Z,11Z)) (SMP59359); Cardiolipin Biosynthesis CL(i-13:0/i-19:0/i-16:0/a-13:0) (SMP59360); Cardiolipin Biosynthesis CL(i-13:0/i-19:0/i-16:0/a-15:0) (SMP59361); Cardiolipin Biosynthesis CL(i-13:0/i-19:0/i-16:0/a-17:0) (SMP59362); Cardiolipin Biosynthesis CL(i-13:0/i-19:0/i-16:0/a-21:0) (SMP59363); Cardiolipin Biosynthesis CL(i-13:0/i-19:0/i-16:0/a-25:0) (SMP59364); Cardiolipin Biosynthesis CL(i-13:0/i-19:0/i-16:0/i-12:0) (SMP59365); Cardiolipin Biosynthesis CL(i-13:0/i-19:0/i-16:0/i-13:0) (SMP59366); Cardiolipin Biosynthesis CL(i-13:0/i-19:0/i-16:0/i-14:0) (SMP59367); Cardiolipin Biosynthesis CL(i-13:0/i-19:0/i-16:0/i-15:0) (SMP59368); Cardiolipin Biosynthesis CL(i-13:0/i-19:0/i-16:0/i-16:0) (SMP59369); Cardiolipin Biosynthesis CL(i-13:0/i-19:0/i-16:0/i-17:0) (SMP59370); Cardiolipin Biosynthesis CL(i-13:0/i-19:0/i-16:0/i-18:0) (SMP59371); Cardiolipin Biosynthesis CL(i-13:0/i-19:0/i-16:0/i-19:0) (SMP59372); Cardiolipin Biosynthesis CL(i-13:0/i-19:0/i-16:0/i-20:0) (SMP59373); Cardiolipin Biosynthesis CL(i-13:0/i-19:0/i-16:0/i-21:0) (SMP59374); Cardiolipin Biosynthesis CL(i-13:0/i-19:0/i-16:0/i-22:0) (SMP59375); Cardiolipin Biosynthesis CL(i-13:0/i-19:0/i-16:0/i-24:0) (SMP59376); Cardiolipin Biosynthesis CL(i-13:0/i-19:0/i-17:0/18:2(9Z,11Z)) (SMP59377); Cardiolipin Biosynthesis CL(i-13:0/i-19:0/i-17:0/a-13:0) (SMP59378); Cardiolipin Biosynthesis CL(i-13:0/i-19:0/i-17:0/a-15:0) (SMP59379); Cardiolipin Biosynthesis CL(i-13:0/i-19:0/i-17:0/a-17:0) (SMP59380); Cardiolipin Biosynthesis CL(i-13:0/i-19:0/i-17:0/a-21:0) (SMP59381); Cardiolipin Biosynthesis CL(i-13:0/i-19:0/i-17:0/a-25:0) (SMP59382); Cardiolipin Biosynthesis CL(i-13:0/i-19:0/i-17:0/i-12:0) (SMP59383); Cardiolipin Biosynthesis CL(i-13:0/i-19:0/i-17:0/i-13:0) (SMP59384); Cardiolipin Biosynthesis CL(i-13:0/i-19:0/i-17:0/i-14:0) (SMP59385); Cardiolipin Biosynthesis CL(i-13:0/i-19:0/i-17:0/i-15:0) (SMP59386); Cardiolipin Biosynthesis CL(i-13:0/i-19:0/i-17:0/i-16:0) (SMP59387); Cardiolipin Biosynthesis CL(i-13:0/i-19:0/i-17:0/i-17:0) (SMP59388); Cardiolipin Biosynthesis CL(i-13:0/i-19:0/i-17:0/i-18:0) (SMP59389); Cardiolipin Biosynthesis CL(i-13:0/i-19:0/i-17:0/i-19:0) (SMP59390); Cardiolipin Biosynthesis CL(i-13:0/i-19:0/i-17:0/i-20:0) (SMP59391); Cardiolipin Biosynthesis CL(i-13:0/i-19:0/i-17:0/i-21:0) (SMP59392); Cardiolipin Biosynthesis CL(i-13:0/i-19:0/i-17:0/i-22:0) (SMP59393); Cardiolipin Biosynthesis CL(i-13:0/i-19:0/i-17:0/i-24:0) (SMP59394); Cardiolipin Biosynthesis CL(i-13:0/i-19:0/i-18:0/18:2(9Z,11Z)) (SMP59395); Cardiolipin Biosynthesis CL(i-13:0/i-19:0/i-18:0/a-13:0) (SMP59396); Cardiolipin Biosynthesis CL(i-13:0/i-19:0/i-18:0/a-15:0) (SMP59397); Cardiolipin Biosynthesis CL(i-13:0/i-19:0/i-18:0/a-17:0) (SMP59398); Cardiolipin Biosynthesis CL(i-13:0/i-19:0/i-18:0/a-21:0) (SMP59399); Cardiolipin Biosynthesis CL(i-13:0/i-19:0/i-18:0/a-25:0) (SMP59400); Cardiolipin Biosynthesis CL(i-13:0/i-19:0/i-18:0/i-12:0) (SMP59401); Cardiolipin Biosynthesis CL(i-13:0/i-19:0/i-18:0/i-13:0) (SMP59402); Cardiolipin Biosynthesis CL(i-13:0/i-19:0/i-18:0/i-14:0) (SMP59403); Cardiolipin Biosynthesis CL(i-13:0/i-19:0/i-18:0/i-15:0) (SMP59404); Cardiolipin Biosynthesis CL(i-13:0/i-19:0/i-18:0/i-16:0) (SMP59405); Cardiolipin Biosynthesis CL(i-13:0/i-19:0/i-18:0/i-17:0) (SMP59406); Cardiolipin Biosynthesis CL(i-13:0/i-19:0/i-18:0/i-18:0) (SMP59407); Cardiolipin Biosynthesis CL(i-13:0/i-19:0/i-18:0/i-19:0) (SMP59408); Cardiolipin Biosynthesis CL(i-13:0/i-19:0/i-18:0/i-20:0) (SMP59409); Cardiolipin Biosynthesis CL(i-13:0/i-19:0/i-18:0/i-21:0) (SMP59410); Cardiolipin Biosynthesis CL(i-13:0/i-19:0/i-18:0/i-22:0) (SMP59411); Cardiolipin Biosynthesis CL(i-13:0/i-19:0/i-18:0/i-24:0) (SMP59412); Cardiolipin Biosynthesis CL(i-13:0/i-19:0/i-19:0/18:2(9Z,11Z)) (SMP59413); Cardiolipin Biosynthesis CL(i-13:0/i-19:0/i-19:0/a-13:0) (SMP59414); Cardiolipin Biosynthesis CL(i-13:0/i-19:0/i-19:0/a-15:0) (SMP59415); Cardiolipin Biosynthesis CL(i-13:0/i-19:0/i-19:0/a-17:0) (SMP59416); Cardiolipin Biosynthesis CL(i-13:0/i-19:0/i-19:0/a-21:0) (SMP59417); Cardiolipin Biosynthesis CL(i-13:0/i-19:0/i-19:0/a-25:0) (SMP59418); Cardiolipin Biosynthesis CL(i-13:0/i-19:0/i-19:0/i-12:0) (SMP59419); Cardiolipin Biosynthesis CL(i-13:0/i-19:0/i-19:0/i-13:0) (SMP59420); Cardiolipin Biosynthesis CL(i-13:0/i-19:0/i-19:0/i-14:0) (SMP59421); Cardiolipin Biosynthesis CL(i-13:0/i-19:0/i-19:0/i-15:0) (SMP59422); Cardiolipin Biosynthesis CL(i-13:0/i-19:0/i-19:0/i-17:0) (SMP59423); Cardiolipin Biosynthesis CL(i-13:0/i-19:0/i-19:0/i-18:0) (SMP59424); Cardiolipin Biosynthesis CL(i-13:0/i-19:0/i-19:0/i-19:0) (SMP59425); Cardiolipin Biosynthesis CL(i-13:0/i-19:0/i-19:0/i-20:0) (SMP59426); Cardiolipin Biosynthesis CL(i-13:0/i-19:0/i-19:0/i-21:0) (SMP59427); Cardiolipin Biosynthesis CL(i-13:0/i-19:0/i-19:0/i-22:0) (SMP59428); Cardiolipin Biosynthesis CL(i-13:0/i-19:0/i-19:0/i-24:0) (SMP59429); Cardiolipin Biosynthesis CL(i-13:0/i-19:0/i-20:0/18:2(9Z,11Z)) (SMP59430); Cardiolipin Biosynthesis CL(i-13:0/i-19:0/i-20:0/a-13:0) (SMP59431); Cardiolipin Biosynthesis CL(i-13:0/i-19:0/i-20:0/a-15:0) (SMP59432); Cardiolipin Biosynthesis CL(i-13:0/i-19:0/i-20:0/a-17:0) (SMP59433); Cardiolipin Biosynthesis CL(i-13:0/i-19:0/i-20:0/a-21:0) (SMP59434); Cardiolipin Biosynthesis CL(i-13:0/i-19:0/i-20:0/a-25:0) (SMP59435); Cardiolipin Biosynthesis CL(i-13:0/i-19:0/i-20:0/i-12:0) (SMP59436); Cardiolipin Biosynthesis CL(i-13:0/i-19:0/i-20:0/i-13:0) (SMP59437); Cardiolipin Biosynthesis CL(i-13:0/i-19:0/i-20:0/i-14:0) (SMP59438); Cardiolipin Biosynthesis CL(i-13:0/i-19:0/i-20:0/i-15:0) (SMP59439); Cardiolipin Biosynthesis CL(i-13:0/i-19:0/i-20:0/i-16:0) (SMP59440); Cardiolipin Biosynthesis CL(i-13:0/i-19:0/i-20:0/i-17:0) (SMP59441); Cardiolipin Biosynthesis CL(i-13:0/i-19:0/i-20:0/i-18:0) (SMP59442); Cardiolipin Biosynthesis CL(i-13:0/i-19:0/i-20:0/i-19:0) (SMP59443); Cardiolipin Biosynthesis CL(i-13:0/i-19:0/i-20:0/i-20:0) (SMP59444); Cardiolipin Biosynthesis CL(i-13:0/i-19:0/i-20:0/i-21:0) (SMP59445); Cardiolipin Biosynthesis CL(i-13:0/i-19:0/i-20:0/i-22:0) (SMP59446); Cardiolipin Biosynthesis CL(i-13:0/i-19:0/i-20:0/i-24:0) (SMP59447); Cardiolipin Biosynthesis CL(i-13:0/i-19:0/i-21:0/18:2(9Z,11Z)) (SMP59448); Cardiolipin Biosynthesis CL(i-13:0/i-19:0/i-21:0/a-13:0) (SMP59449); Cardiolipin Biosynthesis CL(i-13:0/i-19:0/i-21:0/a-15:0) (SMP59450); Cardiolipin Biosynthesis CL(i-13:0/i-19:0/i-21:0/a-17:0) (SMP59451); Cardiolipin Biosynthesis CL(i-13:0/i-19:0/i-21:0/a-21:0) (SMP59452); Cardiolipin Biosynthesis CL(i-13:0/i-19:0/i-21:0/a-25:0) (SMP59453); Cardiolipin Biosynthesis CL(i-13:0/i-19:0/i-21:0/i-12:0) (SMP59454); Cardiolipin Biosynthesis CL(i-13:0/i-19:0/i-21:0/i-13:0) (SMP59455); Cardiolipin Biosynthesis CL(i-13:0/i-19:0/i-21:0/i-14:0) (SMP59456); Cardiolipin Biosynthesis CL(i-13:0/i-19:0/i-21:0/i-15:0) (SMP59457); Cardiolipin Biosynthesis CL(i-13:0/i-19:0/i-21:0/i-16:0) (SMP59458); Cardiolipin Biosynthesis CL(i-13:0/i-19:0/i-21:0/i-17:0) (SMP59459); Cardiolipin Biosynthesis CL(i-13:0/i-19:0/i-21:0/i-18:0) (SMP59460); Cardiolipin Biosynthesis CL(i-13:0/i-19:0/i-21:0/i-19:0) (SMP59461); Cardiolipin Biosynthesis CL(i-13:0/i-19:0/i-21:0/i-20:0) (SMP59462); Cardiolipin Biosynthesis CL(i-13:0/i-19:0/i-21:0/i-21:0) (SMP59463); Cardiolipin Biosynthesis CL(i-13:0/i-19:0/i-21:0/i-22:0) (SMP59464); Cardiolipin Biosynthesis CL(i-13:0/i-19:0/i-21:0/i-24:0) (SMP59465); Cardiolipin Biosynthesis CL(i-13:0/i-19:0/i-22:0/18:2(9Z,11Z)) (SMP59466); Cardiolipin Biosynthesis CL(i-13:0/i-19:0/i-22:0/a-13:0) (SMP59467); Cardiolipin Biosynthesis CL(i-13:0/i-19:0/i-22:0/a-15:0) (SMP59468); Cardiolipin Biosynthesis CL(i-13:0/i-19:0/i-22:0/a-17:0) (SMP59469); Cardiolipin Biosynthesis CL(i-13:0/i-19:0/i-22:0/a-21:0) (SMP59470); Cardiolipin Biosynthesis CL(i-13:0/i-19:0/i-22:0/a-25:0) (SMP59471); Cardiolipin Biosynthesis CL(i-13:0/i-19:0/i-22:0/i-12:0) (SMP59472); Cardiolipin Biosynthesis CL(i-13:0/i-19:0/i-22:0/i-13:0) (SMP59473); Cardiolipin Biosynthesis CL(i-13:0/i-19:0/i-22:0/i-14:0) (SMP59474); Cardiolipin Biosynthesis CL(i-13:0/i-19:0/i-22:0/i-15:0) (SMP59475); Cardiolipin Biosynthesis CL(i-13:0/i-19:0/i-22:0/i-16:0) (SMP59476); Cardiolipin Biosynthesis CL(i-13:0/i-19:0/i-22:0/i-17:0) (SMP59477); Cardiolipin Biosynthesis CL(i-13:0/i-19:0/i-22:0/i-18:0) (SMP59478); Cardiolipin Biosynthesis CL(i-13:0/i-19:0/i-22:0/i-19:0) (SMP59479); Cardiolipin Biosynthesis CL(i-13:0/i-19:0/i-22:0/i-20:0) (SMP59480); Cardiolipin Biosynthesis CL(i-13:0/i-19:0/i-22:0/i-21:0) (SMP59481); Cardiolipin Biosynthesis CL(i-13:0/i-19:0/i-22:0/i-22:0) (SMP59482); Cardiolipin Biosynthesis CL(i-13:0/i-19:0/i-22:0/i-24:0) (SMP59483); Cardiolipin Biosynthesis CL(i-13:0/i-19:0/i-24:0/18:2(9Z,11Z)) (SMP59484); Cardiolipin Biosynthesis CL(i-13:0/i-19:0/i-24:0/a-13:0) (SMP59485); Cardiolipin Biosynthesis CL(i-13:0/i-19:0/i-24:0/a-15:0) (SMP59486); Cardiolipin Biosynthesis CL(i-13:0/i-19:0/i-24:0/a-17:0) (SMP59487); Cardiolipin Biosynthesis CL(i-13:0/i-19:0/i-24:0/a-21:0) (SMP59488); Cardiolipin Biosynthesis CL(i-13:0/i-19:0/i-24:0/a-25:0) (SMP59489); Cardiolipin Biosynthesis CL(i-13:0/i-19:0/i-24:0/i-12:0) (SMP59490); Cardiolipin Biosynthesis CL(i-13:0/i-19:0/i-24:0/i-13:0) (SMP59491); Cardiolipin Biosynthesis CL(i-13:0/i-19:0/i-24:0/i-14:0) (SMP59492); Cardiolipin Biosynthesis CL(i-13:0/i-19:0/i-24:0/i-15:0) (SMP59493); Cardiolipin Biosynthesis CL(i-13:0/i-19:0/i-24:0/i-16:0) (SMP59494); Cardiolipin Biosynthesis CL(i-13:0/i-19:0/i-24:0/i-17:0) (SMP59495); Cardiolipin Biosynthesis CL(i-13:0/i-19:0/i-24:0/i-18:0) (SMP59496); Cardiolipin Biosynthesis CL(i-13:0/i-19:0/i-24:0/i-19:0) (SMP59497); Cardiolipin Biosynthesis CL(i-13:0/i-19:0/i-24:0/i-20:0) (SMP59498); Cardiolipin Biosynthesis CL(i-13:0/i-19:0/i-24:0/i-21:0) (SMP59499); Cardiolipin Biosynthesis CL(i-13:0/i-19:0/i-24:0/i-22:0) (SMP59500); Cardiolipin Biosynthesis CL(i-13:0/i-19:0/i-24:0/i-24:0) (SMP59501); Cardiolipin Biosynthesis CL(i-13:0/i-20:0/18:2(9Z,11Z)/18:2(9Z,11Z)) (SMP59502); Cardiolipin Biosynthesis CL(i-13:0/i-20:0/18:2(9Z,11Z)/a-13:0) (SMP59503); Cardiolipin Biosynthesis CL(i-13:0/i-20:0/18:2(9Z,11Z)/a-15:0) (SMP59504); Cardiolipin Biosynthesis CL(i-13:0/i-20:0/18:2(9Z,11Z)/a-17:0) (SMP59505); Cardiolipin Biosynthesis CL(i-13:0/i-20:0/18:2(9Z,11Z)/a-21:0) (SMP59506); Cardiolipin Biosynthesis CL(i-13:0/i-20:0/18:2(9Z,11Z)/a-25:0) (SMP59507); Cardiolipin Biosynthesis CL(i-13:0/i-20:0/18:2(9Z,11Z)/i-12:0) (SMP59508); Cardiolipin Biosynthesis CL(i-13:0/i-20:0/18:2(9Z,11Z)/i-13:0) (SMP59509); Cardiolipin Biosynthesis CL(i-13:0/i-20:0/18:2(9Z,11Z)/i-14:0) (SMP59510); Cardiolipin Biosynthesis CL(i-13:0/i-20:0/18:2(9Z,11Z)/i-15:0) (SMP59511); Cardiolipin Biosynthesis CL(i-13:0/i-20:0/18:2(9Z,11Z)/i-16:0) (SMP59512); Cardiolipin Biosynthesis CL(i-13:0/i-20:0/18:2(9Z,11Z)/i-17:0) (SMP59513); Cardiolipin Biosynthesis CL(i-13:0/i-20:0/18:2(9Z,11Z)/i-18:0) (SMP59514); Cardiolipin Biosynthesis CL(i-13:0/i-20:0/18:2(9Z,11Z)/i-19:0) (SMP59515); Cardiolipin Biosynthesis CL(i-13:0/i-20:0/18:2(9Z,11Z)/i-20:0) (SMP59516); Cardiolipin Biosynthesis CL(i-13:0/i-20:0/18:2(9Z,11Z)/i-21:0) (SMP59517); Cardiolipin Biosynthesis CL(i-13:0/i-20:0/18:2(9Z,11Z)/i-22:0) (SMP59518); Cardiolipin Biosynthesis CL(i-13:0/i-20:0/18:2(9Z,11Z)/i-24:0) (SMP59519); Cardiolipin Biosynthesis CL(i-13:0/i-20:0/a-13:0/18:2(9Z,11Z)) (SMP59520); Cardiolipin Biosynthesis CL(i-13:0/i-20:0/a-13:0/a-13:0) (SMP59521); Cardiolipin Biosynthesis CL(i-13:0/i-20:0/a-13:0/a-15:0) (SMP59522); Cardiolipin Biosynthesis CL(i-13:0/i-20:0/a-13:0/a-17:0) (SMP59523); Cardiolipin Biosynthesis CL(i-13:0/i-20:0/a-13:0/a-21:0) (SMP59524); Cardiolipin Biosynthesis CL(i-13:0/i-20:0/a-13:0/a-25:0) (SMP59525); Cardiolipin Biosynthesis CL(i-13:0/i-20:0/a-13:0/i-12:0) (SMP59526); Cardiolipin Biosynthesis CL(i-13:0/i-20:0/a-13:0/i-13:0) (SMP59527); Cardiolipin Biosynthesis CL(i-13:0/i-20:0/a-13:0/i-14:0) (SMP59528); Cardiolipin Biosynthesis CL(i-13:0/i-20:0/a-13:0/i-15:0) (SMP59529); Cardiolipin Biosynthesis CL(i-13:0/i-20:0/a-13:0/i-16:0) (SMP59530); Cardiolipin Biosynthesis CL(i-13:0/i-20:0/a-13:0/i-17:0) (SMP59531); Cardiolipin Biosynthesis CL(i-13:0/i-20:0/a-13:0/i-18:0) (SMP59532)

Protein: Phosphatidate cytidylyltransferase 2 (gene CDS2, UniProt O95674, HMDBP00746, locus 20p13); also called CDP-DAG synthase 2, CDP-DG synthase 2, CDP-diacylglycerol synthase 2, CDP-diglyceride pyrophosphorylase 2, CDP-diglyceride synthase 2, CDS 2, CTP:phosphatidate cytidylyltransferase 2 (part 78 of 91)